blankName (saracardoso/Metabolic_Models): Cholesterol metabolism
Organism: Homo sapiens
57 reactions and 31 genes.

1. MAR01437, EC 2.3.3.10
   acetoacetyl-CoA + acetyl-CoA + H2O → CoA + H+ + HMG-CoA  (cytosol)
   Genes: HMGCS1
   Evidence: PMID 7913309, 11087424, 11108725, 1358203, 7893153

2. MAR01451, EC 4.1.1.33
   (R)-5-diphosphomevalonate + ATP → ADP + CO2 + isopentenyl-pPP + Pi  (cytosol)
   Genes: MVD
   Evidence: PMID 8626466, 11108725, 12121718, 12520181, 12736493, 12913254, 14972328, 15467276, 17180682, 8626466, 9375384

3. MAR01457, EC 2.5.1.1, 2.5.1.10, 2.5.1.29
   dimethylallyl-PP + isopentenyl-pPP → geranyl-PP + PPi  (cytosol)
   Genes: GGPS1 or FDPS
   Evidence: PMID 10026212, 9741684, 16684881, 11108725, 12121718, 17180682, 7295734, 8119922, 8188698

4. MAR01460, EC 2.5.1.1, 2.5.1.10, 2.5.1.29
   geranyl-PP + isopentenyl-pPP → farnesyl-PP + PPi  (cytosol)
   Genes: GGPS1 or FDPS
   Evidence: PMID 10026212, 9741684, 16684881, 11108725, 12121718, 17180682, 7295734, 8119922, 8188698

5. MAR01531, EC 1.14.13.15
   H+ + NADH + O2 + provitamin D3 → 27alpha-hydroxy-7-dehydrocholesterol + H2O + NAD+  (cytosol)
   Genes: CYP27A1
   Evidence: PMID 11254748, 12581873 Closed in the default model.

6. MAR01570, EC 1.3.1.72
   H+ + NADPH + zymosterol → cholestenol + NADP+  (cytosol)
   Genes: DHCR24
   Evidence: PMID 12162789, 9291139, 9638657

7. MAR01577, EC 4.1.3.4
   HMG-CoA → acetoacetate + acetyl-CoA  (mitochondria)
   Genes: HMGCL or HMGCLL1
   Evidence: PMID 8440722, 164460, 8440722

8. MAR01576, EC 6.2.1.16
   acetoacetate + ATP + CoA → acetoacetyl-CoA + AMP + PPi  (mitochondria)
   Genes: AACS
   Evidence: PMID 4073493

9. MAR03105, EC 2.3.1.9
   acetoacetyl-CoA + CoA ⇌ 2 acetyl-CoA  (peroxisome)
   Genes: ACAT2
   Evidence: PMID 10064897, 10806397, 1121274, 11330060, 15733928, 1679347, 16927236, 17236799, 1735445, 1979337, 3194209, 6131897, 6378901, 7911016, 8241273

10. MAR04630, EC 1.1.1.34
   2 H+ + HMG-CoA + 2 NADPH → (R)-mevalonate + CoA + 2 NADP+  (peroxisome)
   Genes: HMGCR
   Evidence: PMID 10698924, 11108725, 12454262, 3745272, 3883347 Closed in the default model.

11. Mevalonate Kinase (ATP), EC 2.7.1.36
   (R)-mevalonate + ATP → ADP + H+ + (R)-5-phosphomevalonate  (peroxisome)
   Genes: MVK
   Evidence: PMID 11111079

12. Phosphomevalonate Kinase, EC 2.7.4.2
   ATP + (R)-5-phosphomevalonate → ADP + (R)-5-diphosphomevalonate  (peroxisome)
   Genes: PMVK
   Evidence: PMID 11111079

13. Diphosphomevalonate Decarboxylase, EC 4.1.1.33
   ATP + (R)-5-diphosphomevalonate → ADP + CO2 + isopentenyl-pPP + Pi  (peroxisome)
   Genes: MVD
   Evidence: PMID 8188698

14. Dimethylallyltranstransferase, EC 2.5.1.1
   isopentenyl-pPP + dimethylallyl-PP → PPi + geranyl-PP  (peroxisome)
   Genes: FDPS
   Evidence: PMID 8188698

15. Geranyltranstransferase, EC 2.5.1.10
   isopentenyl-pPP + geranyl-PP → PPi + farnesyl-PP  (peroxisome)
   Genes: FDPS
   Evidence: PMID 8188698

16. Isopentenyl-Diphosphate D-Isomerase, EC 5.3.3.2
   isopentenyl-pPP ⇌ dimethylallyl-PP  (peroxisome)
   Genes: IDI1 or IDI2
   Evidence: PMID 11111079

17. Hydroxymethylglutaryl Coenzyme A Lyase, EC 4.1.3.4
   HMG-CoA → acetyl-CoA + acetoacetate  (peroxisome)
   Genes: HMGCL
   Evidence: PMID 11111079 Closed in the default model.

18. Cytochrome P450 Lanosterol 14-Alpha-Demethylase (NADP), EC 1.14.14.1
   2 H+ + lanosterol + 3 NADPH + 3 O2 → 4,4-dimethyl-5alpha-cholesta-8,14,24-trien-3beta-ol + formate + 4 H2O + 3 NADP+  (cytosol)
   Genes: CYP4F8
   Evidence: PMID 10405341

19. Cholesterol Monooxygenase
   cholesterol + H+ + NADPH + O2 → H2O + NADP+ + 20-hydroxycholesterol  (mitochondria)
   Evidence: PMID 1525048 Closed in the default model.

20. Squalene Synthase, EC 2.5.1.21
   H+ + NADPH + 2 farnesyl-PP → NADP+ + 2 PPi + squalene  (endoplasmic reticulum)
   Genes: FDFT1
   Evidence: PMID 1318747

21. Squalene Epoxidase, Endoplasmic Reticular (NADP), EC 1.14.99.7
   H+ + NADPH + O2 + squalene → H2O + NADP+ + squalene 2,3-oxide  (endoplasmic reticulum)
   Genes: SQLE
   Evidence: PMID 1964954

22. Lanosterol Synthase, EC 5.4.99.7
   squalene 2,3-oxide → lanosterol  (endoplasmic reticulum)
   Genes: LSS
   Evidence: PMID 17925399, 17925400, 18830876, 18830877

23. Lanosterol, NADPH:Oxygen Oxidoreductase (14-Methyl Cleaving), EC 1.14.13.70
   2 H+ + 3 NADPH + 3 O2 + lanosterol → formate + 4 H2O + 3 NADP+ + 4,4-dimethyl-5alpha-cholesta-8,14,24-trien-3beta-ol  (endoplasmic reticulum)
   Genes: CYP51A1
   Evidence: PMID 11969204, 7946524

24. C-14 Sterol Reductase, EC 1.3.1.70
   H+ + NADPH + 4,4-dimethyl-5alpha-cholesta-8,14,24-trien-3beta-ol → NADP+ + 14-demethyllanosterol  (endoplasmic reticulum)
   Genes: TM7SF2
   Evidence: PMID 16784888

25. C-4 Sterol Methyl Oxidase (4, 4-Dimethylzymosterol), EC 4.2.1.17
   3 H+ + 3 NADPH + 3 O2 + 14-demethyllanosterol → 4 H2O + 3 NADP+ + 4alpha-carboxy-4beta-methyl-5alpha-cholesta-8,24-dien-3beta-ol  (endoplasmic reticulum)
   Genes: MSMO1 Closed in the default model.

26. C-3 Sterol Dehydrogenase (4-Methylzymosterol)
   NADP+ + 4alpha-carboxy-4beta-methyl-5alpha-cholesta-8,24-dien-3beta-ol → CO2 + H+ + NADPH + 3-keto-4-methylzymosterol  (endoplasmic reticulum)
   Genes: NSDHL
   Evidence: PMID 10710235, 14506130

27. C-4 Methyl Sterol Oxidase
   NADP+ + O2 + 3-keto-4-methylzymosterol → CO2 + H+ + NADPH + Zymosterol Intermediate 2  (endoplasmic reticulum)
   Genes: NSDHL

28. C-3 Sterol Keto Reductase (Zymosterol), EC 4.2.1.17
   H+ + NADPH + Zymosterol Intermediate 2 → NADP+ + zymosterol  (endoplasmic reticulum)
   Genes: HSD17B4
   Evidence: PMID 12829805

29. 3-Beta-Hydroxysteroid-Delta (8), Delta (7)-Isomerase, EC 5.3.3.5
   zymosterol → 5alpha-cholesta-7,24-dien-3beta-ol  (endoplasmic reticulum)
   Genes: EBP
   Evidence: PMID 10391219

30. Lathosterol Oxidase, EC 1.3.3.2
   H+ + NADPH + O2 + 5alpha-cholesta-7,24-dien-3beta-ol → 2 H2O + NADP+ + 7-dehydrodesmosterol  (endoplasmic reticulum)
   Genes: SC5D
   Evidence: PMID 10344195

31. 7-Dehydrocholesterol Reductase, EC 1.3.1.21
   H+ + NADPH + 7-dehydrodesmosterol → NADP+ + desmosterol  (endoplasmic reticulum)
   Genes: DHCR7
   Evidence: PMID 9465114

32. 24-Dehydrocholesterol Reductase [Precursor], EC 2.3.1.42
   FADH2 + desmosterol → cholesterol + FAD  (endoplasmic reticulum)
   Genes: DHCR24
   Evidence: PMID 17984220, 19520779, 19520780 Closed in the default model.

33. Desmosterol Reductase
   H+ + NADPH + desmosterol → cholesterol + NADP+  (endoplasmic reticulum)
   Genes: DHCR24
   Evidence: PMID 17015489, 18216769, 6833883, 11229876 Closed in the default model.

34. Delta24-Sterol Reductase, EC 1.3.1.72
   H+ + NADPH + zymosterol → NADP+ + cholestenol  (endoplasmic reticulum)
   Genes: DHCR24
   Evidence: PMID 12162789, 9291139, 9638657 Closed in the default model.

35. 3-Beta-Hydroxysteroid-Delta (8), Delta (7)-Isomerase, EC 5.3.3.5
   cholestenol → lathosterol  (endoplasmic reticulum)
   Genes: EBP
   Evidence: PMID 10391219

36. Lathosterol Oxidase, EC 1.3.3.2
   H+ + NADPH + O2 + lathosterol → 2 H2O + NADP+ + provitamin D3  (endoplasmic reticulum)
   Genes: SC5D or CYP7A1
   Evidence: PMID 10344195

37. 7-Dehydrocholesterol Reductase, EC 1.3.1.21
   H+ + NADPH + provitamin D3 → cholesterol + NADP+  (endoplasmic reticulum)
   Genes: DHCR7
   Evidence: PMID 15670717

38. Lanosterol D24-Reductase, EC 1.3.1.72
   NADP+ + lathosterol → H+ + NADPH + 5alpha-cholesta-7,24-dien-3beta-ol  (endoplasmic reticulum)
   Genes: DHCR24
   Evidence: PMID 7946524 Closed in the default model.

39. 5Alpha-Cholest-7-En-3Beta-Ol Delta7-Delta8-Isomerase, EC 5.3.3.5
   lathosterol ⇌ cholestenol  (endoplasmic reticulum)
   Genes: EBP
   Evidence: PMID 12133002, 4475632, 5810070

40. C-4 Methyl Sterol Oxidase
   NAD+ + O2 + 3-keto-4-methylzymosterol → CO2 + H+ + NADH + Zymosterol Intermediate 2  (endoplasmic reticulum)
   Genes: MSMO1 or NSDHL Closed in the default model.

41. Hydroxysteroid (17-Beta) Dehydrogenase 7, EC 1.1.1.270
   3 H+ + NADP+ + 3-keto-4-methylzymosterol → NADPH + 4alpha-methylzymosterol  (endoplasmic reticulum)
   Genes: HSD17B7
   Evidence: PMID 10544267, 12732193, 12829805 Closed in the default model.

42. Biosynthesis of Steroids Enzyme Catalyzed
   2 H2O + 4alpha-methylzymosterol → CO2 + 6 H+ + zymosterol  (endoplasmic reticulum)
   Evidence: PMID 11108725 Closed in the default model.

43. C-3 Sterol Dehydrogenase (4-Methylzymosterol)
   NAD+ + 4alpha-carboxy-4beta-methyl-5alpha-cholesta-8,24-dien-3beta-ol → CO2 + H+ + NADH + 3-keto-4-methylzymosterol  (endoplasmic reticulum)
   Genes: NSDHL
   Evidence: PMID 12829805 Closed in the default model.

44. 4, 4-Dimethyl-5A-Cholesta-8, 24-Dien-3B-Ol:NADP+ D14-Oxidoreductase, EC 1.3.1.70
   NADP+ + 14-demethyllanosterol ⇌ H+ + NADPH + 4,4-dimethyl-5alpha-cholesta-8,14,24-trien-3beta-ol  (endoplasmic reticulum)
   Genes: TM7SF2
   Evidence: PMID 11969204, 7946524

45. Methylsterol Monooxygenase, EC 1.14.13.72
   H+ + NADPH + 2 O2 + 14-demethyllanosterol → 2 H2O + NADP+ + 4alpha-carboxy-4beta-methyl-5alpha-cholesta-8,24-dien-3beta-ol  (endoplasmic reticulum)
   Evidence: PMID 14653780, 6299366, 7430141

46. Presqualene Diphosphate:Farnesyl-Diphosphate Farnesyltransferase, EC 2.5.1.21
   H+ + NADPH + presqualene-PP ⇌ NADP+ + PPi + squalene  (endoplasmic reticulum)
   Genes: FDFT1
   Evidence: PMID 10449533, 1527001, 7864626, 8509416

47. Farnesyl-Diphosphate:Farnesyl-Diphosphate Farnesyltransferase, EC 2.5.1.21
   2 farnesyl-PP ⇌ PPi + presqualene-PP  (endoplasmic reticulum)
   Genes: FDFT1
   Evidence: PMID 11108725, 1527001, 17180682, 7864626, 8509416

48. RE3180C
   3 24,25-dihydrolanosterol + CO2 ⇌ 2 H2O + 3 4,4-Dimethylcholesta-8(9),14-Dien-3Beta-Ol + 4 One Carbon Unit  (cytosol)
   Evidence: PMID 11111101

49. Delta14-Sterol Reductase, EC 1.3.1.70
   H+ + NADPH + 4,4-Dimethylcholesta-8(9),14-Dien-3Beta-Ol ⇌ 4,4-dimethyl-5alpha-cholesta-8-en-3-beta-ol + NADP+  (cytosol)
   Genes: TM7SF2
   Evidence: PMID 11111101

50. RE3181C
   CO2 + 3 lanosterol → 3 4,4-dimethyl-5alpha-cholesta-8,14,24-trien-3beta-ol + 2 H2O + 4 One Carbon Unit  (cytosol)
   Evidence: PMID 11111101

51. Hydrolysis of 1-Gamma-Linolenoyl-Cholesterol, Cholesterol-Ester (18:3, Delta 6, 9, 12), EC 3.1.1.13
   H2O + 1-Gamma-Linolenoyl-Cholesterol, Cholesterol-Ester (18:3, Delta 6, 9, 12) → cholesterol + gamma-linolenate + H+  (lysosome)
   Genes: LIPA or CEL
   Evidence: PMID 377822

52. Hydrolysis of 1-Linoleoyl-Cholesterol, Cholesterol-Ester (18:2, Delta 9, 12), EC 3.1.1.13
   H2O + 1-Linoleoyl-Cholesterol, Cholesterol-Ester (18:2, Delta 9, 12) → cholesterol + H+ + linoleate  (lysosome)
   Genes: LIPA or CEL
   Evidence: PMID 377822

53. Hydrolysis of 1-Vaccenoyl-Cholesterol, Cholesterol-Ester (18:1, Delta 11), EC 3.1.1.13
   H2O + 1-Vaccenoyl-Cholesterol, Cholesterol-Ester (18:1, Delta 11) → cholesterol + cis-vaccenic acid + H+  (lysosome)
   Genes: LIPA or CEL
   Evidence: PMID 377822

54. Hydrolysis of 1-Timnodnoyl-Cholesterol, Cholesterol-Ester (20:5, Delta 5, 8, 11, 14, 17), EC 3.1.1.13
   H2O + 1-Timnodnoyl-Cholesterol, Cholesterol-Ester (20:5, Delta 5,8,11,14,17) → cholesterol + EPA + H+  (lysosome)
   Genes: LIPA or CEL
   Evidence: PMID 377822

55. Hydrolysis of Cholesteryl Arachidonate, Cholesterol-Ester (20:4, Delta 5, 8, 11, 14), EC 3.1.1.13
   H2O + Cholesteryl Arachidonate, Cholesterol-Ester (20:4, Delta 5,8,11,14) → arachidonate + cholesterol + H+  (lysosome)
   Genes: LIPA or CEL
   Evidence: PMID 377822

56. Hydrolysis of Cholesteryl Docosahexanoate, Cholesterol-Ester (22:6, Delta 4, 7, 10, 13, 16, 19), EC 3.1.1.13
   H2O + Cholesteryl Docosahexanoate, Cholesterol-Ester (22:6, Delta 4,7,10,13,16,19) → cholesterol + DHA + H+  (lysosome)
   Genes: LIPA or CEL
   Evidence: PMID 377822

57. Formation of Mevalonate-Lactone
   (R)-mevalonate + H+ → H2O + Mevalonate-Lactone  (cytosol)
   Evidence: PMID 11522061 Closed in the default model.